Citrate cycle (TCA cycle) in Gardnerella vaginalis
Subsystem of 2702.455 (emmamglass/bacterialvaginosis_interactions), a genome-scale metabolic model of Gardnerella vaginalis. It holds 3 reactions and 4 genes.
The model file names no subsystems; reactions are grouped by the subsystem or pathway that their identifiers have in BiGG, VMH, KEGG or MetaCyc, so a group may be only a fragment of its pathway.
The model names genes by KEGG entries, such as gva:HMPREF0424_0584. These are probably homologs, not this organism's own genes.

1. Malate Dehydrogenase (Nad), EC 1.1.1.299, 1.1.1.37
   L-Malate + NAD <=> NADH + Oxaloacetate + H+  (cytosol)
   Genes: gva:HMPREF0424_0584

2. Fumarate Hydratase, EC 4.2.1.2
   L-Malate <=> H2O + Fumarate  (cytosol)
   Genes: ccv:CCV52592_0433

3. Complex_II, EC 1.3.5.1
   Q + Succinate <=> QH2 + Fumarate  (cytosol)
   Genes: gva:HMPREF0424_0867 or gva:HMPREF0424_0636